Pathway: Biosynthesis of cofactors - Citrobacter rodentium (part 2 of 2)
KEGG pathway cro01240
Organism: Citrobacter rodentium (Prokaryotes > Bacteria > Enterobacteria > Citrobacter)
Projected from a reference pathway through KEGG orthologs, so not all of it need apply to this organism.

[Pyridoxal phosphate biosynthesis, erythrose-4P => pyridoxal-P (module M00124, complete in this genome)]
Step 2: 4-Phospho-D-erythronate <=> 2-Oxo-3-hydroxy-4-phosphobutanoate. 4-Phospho-D-erythronate + NAD+ <=> 2-Oxo-3-hydroxy-4-phosphobutanoate + NADH + H+ (R04210, EC 1.1.1.290). Catalysed by erythronate-4-phosphate dehydrogenase: pdxB (ROD_27321).
Step 3: 2-Oxo-3-hydroxy-4-phosphobutanoate <=> O-Phospho-4-hydroxy-L-threonine. O-Phospho-4-hydroxy-L-threonine + 2-Oxoglutarate <=> 2-Oxo-3-hydroxy-4-phosphobutanoate + L-Glutamate (R05085, EC 2.6.1.52). Catalysed by phosphoserine aminotransferase: serC (ROD_09761).
Step 4: O-Phospho-4-hydroxy-L-threonine => 2-Amino-3-oxo-4-phosphonooxybutyrate. O-Phospho-4-hydroxy-L-threonine + NAD+ <=> 2-Amino-3-oxo-4-phosphonooxybutyrate + NADH + H+ (R05681, EC 1.1.1.262). Catalysed by 4-hydroxythreonine-4-phosphate dehydrogenase: pdxA (ROD_00591), ROD_03801.
Step 5: 2-Amino-3-oxo-4-phosphonooxybutyrate => 3-Amino-2-oxopropyl phosphate. 2-Amino-3-oxo-4-phosphonooxybutyrate <=> 3-Amino-2-oxopropyl phosphate + CO2 (R07406, EC 1.1.1.262). Catalysed by 4-hydroxythreonine-4-phosphate dehydrogenase: pdxA, ROD_03801.
Step 6: 3-Amino-2-oxopropyl phosphate => Pyridoxine phosphate. 3-Amino-2-oxopropyl phosphate + 1-Deoxy-D-xylulose 5-phosphate <=> Pyridoxine phosphate + Orthophosphate + 2 H2O (R05838, EC 2.6.99.2). Catalysed by pyridoxine 5-phosphate synthase: pdxJ (ROD_25101).
Step 7: Pyridoxine phosphate => Pyridoxal phosphate. Pyridoxine phosphate + Oxygen <=> Hydrogen peroxide + Pyridoxal phosphate (R00278, EC 1.4.3.5). Catalysed by pyridoxamine 5'-phosphate oxidase: pdxH (ROD_14291).

[De novo pyrimidine biosynthesis, glutamine (+ PRPP) => UMP (module M00051, complete in this genome)]
Step 1: L-Glutamine => Carbamoyl phosphate. 2 ATP + L-Glutamine + HCO3- + H2O <=> 2 ADP + Orthophosphate + L-Glutamate + Carbamoyl phosphate (R00575, EC 6.3.5.5). Catalysed by carbamoyl-phosphate synthase large subunit: carB (ROD_00361); carbamoyl-phosphate synthase small subunit: carA (ROD_00351).
Step 2: Carbamoyl phosphate => N-Carbamoyl-L-aspartate. Carbamoyl phosphate + L-Aspartate <=> Orthophosphate + N-Carbamoyl-L-aspartate (R01397, EC 2.1.3.2). Catalysed by aspartate carbamoyltransferase catalytic subunit: pyrB (ROD_33161); aspartate carbamoyltransferase regulatory subunit: pyrI (ROD_33151).
Step 3: N-Carbamoyl-L-aspartate => (S)-Dihydroorotate. (S)-Dihydroorotate + H2O <=> N-Carbamoyl-L-aspartate (R01993, EC 3.5.2.3). Catalysed by dihydroorotase: pyrC (ROD_11221), ROD_33041.
Step 4: (S)-Dihydroorotate => Orotate. (S)-Dihydroorotate + Quinone <=> Orotate + Hydroquinone (R01868, EC 1.3.5.2). Catalysed by dihydroorotate dehydrogenase: pyrD (ROD_10071).
Step 5: Orotate + 5-Phospho-alpha-D-ribose 1-diphosphate => Orotidine 5'-phosphate. Orotidine 5'-phosphate + Diphosphate <=> Orotate + 5-Phospho-alpha-D-ribose 1-diphosphate (R01870, EC 2.4.2.10). Catalysed by orotate phosphoribosyltransferase: pyrE (ROD_41731).
Step 6: Orotidine 5'-phosphate => UMP. Orotidine 5'-phosphate <=> UMP + CO2 (R00965, EC 4.1.1.23). Catalysed by orotidine-5'-phosphate decarboxylase: pyrF (ROD_17191).

[Pyrimidine ribonucleotide biosynthesis, UMP => UDP/UTP,CDP/CTP (module M00052, complete in this genome)]
Step 1: UMP <=> UDP. ATP + UMP <=> ADP + UDP (R00158, EC 2.7.4.22). Catalysed by uridylate kinase: pyrH (ROD_01741).
Step 2: UDP <=> UTP. ATP + UDP <=> ADP + UTP (R00156, EC 2.7.4.6). Catalysed by nucleoside-diphosphate kinase: ndk (ROD_24611).
Step 3: UTP => CTP. ATP + UTP + Ammonia <=> ADP + Orthophosphate + CTP (R00571, EC 6.3.4.2). Catalysed by CTP synthase: pyrG (ROD_30341). Alternatively: ATP + UTP + L-Glutamine + H2O <=> ADP + Orthophosphate + CTP + L-Glutamate (R00573, EC 6.3.4.2). Catalysed by CTP synthase: pyrG.
Step 4: CTP <=> CDP. ATP + CDP <=> ADP + CTP (R00570, EC 2.7.4.6). Catalysed by nucleoside-diphosphate kinase: ndk.

[NAD biosynthesis, aspartate => quinolinate => NAD (module M00115, complete in this genome)]
Step 1: L-Aspartate => Iminoaspartate. L-Aspartate + Oxygen <=> Iminoaspartate + Hydrogen peroxide (R00481, EC 1.4.3.16). Catalysed by L-aspartate oxidase: nadB (ROD_25211).
Step 2: Iminoaspartate => Quinolinate. Quinolinate + 2 H2O + Orthophosphate <=> Iminoaspartate + Glycerone phosphate (R04292, EC 2.5.1.72). Catalysed by quinolinate synthase: nadA (ROD_07381).
Step 3: Quinolinate => Nicotinate D-ribonucleotide. Nicotinate D-ribonucleotide + Diphosphate + CO2 <=> Quinolinate + 5-Phospho-alpha-D-ribose 1-diphosphate (R03348, EC 2.4.2.19). Catalysed by nicotinate-nucleotide pyrophosphorylase (carboxylating): nadC (ROD_01131).
Step 4: Nicotinate D-ribonucleotide => Deamino-NAD+. ATP + Nicotinate D-ribonucleotide <=> Diphosphate + Deamino-NAD+ (R03005, EC 2.7.7.18). Catalysed by nicotinate-nucleotide adenylyltransferase: nadD (ROD_06591).
Step 5: Deamino-NAD+ => NAD+. ATP + Deamino-NAD+ + Ammonia <=> AMP + Diphosphate + NAD+ (R00189, EC 6.3.1.5). Catalysed by NAD+ synthase: nadE (ROD_13161).

[Pantothenate biosynthesis, valine/L-aspartate => pantothenate (module M00119, complete in this genome)]
Step 1: L-Valine <=> 3-Methyl-2-oxobutanoic acid. L-Valine + 2-Oxoglutarate <=> 3-Methyl-2-oxobutanoic acid + L-Glutamate (R01214, EC 2.6.1.42). Catalysed by branched-chain amino acid aminotransferase: ilvE (ROD_39781).
Step 2: 3-Methyl-2-oxobutanoic acid => 2-Dehydropantoate. 5,10-Methylenetetrahydrofolate + 3-Methyl-2-oxobutanoic acid + H2O <=> Tetrahydrofolate + 2-Dehydropantoate (R01226, EC 2.1.2.11). Catalysed by 3-methyl-2-oxobutanoate hydroxymethyltransferase: panB (ROD_01451).
Step 3: 2-Dehydropantoate => (R)-Pantoate. (R)-Pantoate + NADP+ <=> 2-Dehydropantoate + NADPH + H+ (R02472, EC 1.1.1.169). Catalysed by 2-dehydropantoate 2-reductase: panE (ROD_04741).
Step 4: New starting compound: L-Aspartate => beta-Alanine. L-Aspartate <=> beta-Alanine + CO2 (R00489, EC 4.1.1.11). Catalysed by aspartate 1-decarboxylase: panD (ROD_01431).
Step 5: (R)-Pantoate + beta-Alanine => Pantothenate. ATP + (R)-Pantoate + beta-Alanine <=> AMP + Diphosphate + Pantothenate (R02473, EC 6.3.2.1). Catalysed by pantoate--beta-alanine ligase: panC (ROD_01441).

[Coenzyme A biosynthesis, pantothenate => CoA (module M00120, complete in this genome)]
Step 1: Pantothenate => D-4'-Phosphopantothenate. ATP + Pantothenate <=> ADP + D-4'-Phosphopantothenate (R03018, EC 2.7.1.33). Catalysed by type I pantothenate kinase: coaA (ROD_37751).
Step 2: D-4'-Phosphopantothenate => (R)-4'-Phosphopantothenoyl-L-cysteine. CTP + D-4'-Phosphopantothenate + L-Cysteine <=> CMP + Diphosphate + (R)-4'-Phosphopantothenoyl-L-cysteine (R04231, EC 6.3.2.5). Catalysed by phosphopantothenoylcysteine decarboxylase / phosphopantothenate---cysteine ligase: coaBC (ROD_41761).
Step 3: (R)-4'-Phosphopantothenoyl-L-cysteine => Pantetheine 4'-phosphate. (R)-4'-Phosphopantothenoyl-L-cysteine <=> Pantetheine 4'-phosphate + CO2 (R03269, EC 4.1.1.36). Catalysed by phosphopantothenoylcysteine decarboxylase / phosphopantothenate---cysteine ligase: coaBC.
Step 4: Pantetheine 4'-phosphate => Dephospho-CoA. ATP + Pantetheine 4'-phosphate <=> Diphosphate + Dephospho-CoA (R03035, EC 2.7.7.3). Catalysed by pantetheine-phosphate adenylyltransferase: coaD (ROD_41821).
Step 5: Dephospho-CoA => CoA. ATP + Dephospho-CoA <=> ADP + CoA (R00130, EC 2.7.1.24). Catalysed by dephospho-CoA kinase: coaE (ROD_01081).

[Biotin biosynthesis, pimeloyl-ACP/CoA => biotin (module M00123, complete in this genome)]
Step 1: Pimeloyl-[acyl-carrier protein] => 8-Amino-7-oxononanoate. Pimeloyl-[acyl-carrier protein] + L-Alanine <=> 8-Amino-7-oxononanoate + Acyl-carrier protein + CO2 (R10124, EC 2.3.1.47). Catalysed by 8-amino-7-oxononanoate synthase: bioF (ROD_07771).
Step 2: New starting compound: Pimeloyl-CoA => 8-Amino-7-oxononanoate. Pimeloyl-CoA + L-Alanine <=> 8-Amino-7-oxononanoate + CoA + CO2 (R03210, EC 2.3.1.47). Catalysed by 8-amino-7-oxononanoate synthase: bioF.
Step 3: 8-Amino-7-oxononanoate => 7,8-Diaminononanoate. S-Adenosyl-L-methionine + 8-Amino-7-oxononanoate <=> S-Adenosyl-4-methylthio-2-oxobutanoate + 7,8-Diaminononanoate (R03231, EC 2.6.1.62). Catalysed by adenosylmethionine---8-amino-7-oxononanoate aminotransferase: bioA (ROD_07751).
Step 4: 7,8-Diaminononanoate => Dethiobiotin. ATP + 7,8-Diaminononanoate + CO2 <=> ADP + Orthophosphate + Dethiobiotin (R03182, EC 6.3.3.3). Catalysed by dethiobiotin synthetase: bioD (ROD_07791), ROD_14721.
Step 5: Dethiobiotin => Biotin. Dethiobiotin + Sulfur donor + 2 S-Adenosyl-L-methionine + 2 e- + 2 H+ <=> Biotin + 2 L-Methionine + 2 5'-Deoxyadenosine (R01078, EC 2.8.1.6). Catalysed by biotin synthase: bioB (ROD_07761).

[Molybdenum cofactor biosynthesis, GTP => molybdenum cofactor (module M00880, complete in this genome)]
Step 1: GTP => (8S)-3',8-Cyclo-7,8-dihydroguanosine 5'-triphosphate. GTP + S-Adenosyl-L-methionine + Reduced acceptor <=> (8S)-3',8-Cyclo-7,8-dihydroguanosine 5'-triphosphate + 5'-Deoxyadenosine + L-Methionine + Acceptor (R09394, EC 4.1.99.22). Catalysed by GTP 3',8-cyclase: moaA (ROD_07821).
Step 2: (8S)-3',8-Cyclo-7,8-dihydroguanosine 5'-triphosphate => Precursor Z. (8S)-3',8-Cyclo-7,8-dihydroguanosine 5'-triphosphate + H2O <=> Precursor Z + Diphosphate (R11372, EC 4.6.1.17). Catalysed by cyclic pyranopterin monophosphate synthase: moaC (ROD_07841).
Step 3: Precursor Z => Molybdopterin. Precursor Z + 2 Thiocarboxy-[sulfur-carrier protein] <=> Molybdopterin + 2 Sulfur-carrier protein (R09395, EC 2.8.1.12). Catalysed by molybdopterin synthase catalytic subunit: moaE (ROD_07861).
Step 4: Molybdopterin => Adenylated molybdopterin. ATP + Molybdopterin <=> Diphosphate + Adenylated molybdopterin (R09726, EC 2.7.7.75). Catalysed by molybdopterin adenylyltransferase: moaB (ROD_07831); molybdopterin adenylyltransferase: mog (ROD_00071).
Step 5: Adenylated molybdopterin => Molybdoenzyme molybdenum cofactor. Adenylated molybdopterin + Molybdate <=> Molybdoenzyme molybdenum cofactor + AMP + H2O (R09735, EC 2.10.1.1). Catalysed by molybdopterin molybdotransferase: moeA (ROD_08321).

[Adenine ribonucleotide biosynthesis, IMP => ADP,ATP (module M00049, complete in this genome)]
Step 1: IMP => N6-(1,2-Dicarboxyethyl)-AMP. GTP + IMP + L-Aspartate <=> GDP + Orthophosphate + N6-(1,2-Dicarboxyethyl)-AMP (R01135, EC 6.3.4.4). Catalysed by adenylosuccinate synthase: purA (ROD_32371).
Step 2: N6-(1,2-Dicarboxyethyl)-AMP => AMP. N6-(1,2-Dicarboxyethyl)-AMP <=> Fumarate + AMP (R01083, EC 4.3.2.2). Catalysed by adenylosuccinate lyase: purB (ROD_12211).
Step 3: AMP => ADP. ATP + AMP <=> 2 ADP (R00127, EC 2.7.4.3). Catalysed by adenylate kinase: adk (ROD_05321).
Step 4: ADP => ATP. ATP + NDP <=> ADP + Nucleoside triphosphate (R00331, EC 2.7.4.6). Catalysed by nucleoside-diphosphate kinase: ndk.

[Lipoic acid biosynthesis, plants and bacteria, octanoyl-ACP => dihydrolipoyl-E2/H (module M00881, complete in this genome)]
Step 1: Octanoyl-[acp] => [Lipoyl-carrier protein E2]-N6-octanoyl-L-lysine. Octanoyl-[acp] + Lipoyl-carrier protein E2 <=> [Lipoyl-carrier protein E2]-N6-octanoyl-L-lysine + Acyl-carrier protein (R12427, EC 2.3.1.181). Catalysed by lipoyl(octanoyl) transferase: lipB (ROD_06481).
Step 2: [Lipoyl-carrier protein E2]-N6-octanoyl-L-lysine => Enzyme N6-(dihydrolipoyl)lysine. [Lipoyl-carrier protein E2]-N6-octanoyl-L-lysine + [Fe-S] cluster scaffold protein carrying a [4Fe-4S]2+ cluster + 2 S-Adenosyl-L-methionine + 2 Reduced [2Fe-2S] ferredoxin + 8 H+ <=> Enzyme N6-(dihydrolipoyl)lysine + [Fe-S] cluster scaffold protein + 2 Hydrogen sulfide + 4 Fe2+ + 2 L-Methionine + 2 5'-Deoxyadenosine + 2 Oxidized [2Fe-2S] ferredoxin (R12423, EC 2.8.1.8). Catalysed by lipoyl synthase: lipA (ROD_06461).
Step 3: From the substrate of step 1: Octanoyl-[acp] => [Glycine cleavage system H]-N6-octanoyl-L-lysine. Octanoyl-[acp] + Glycine cleavage system H <=> [Glycine cleavage system H]-N6-octanoyl-L-lysine + Acyl-carrier protein (R12428, EC 2.3.1.181). Catalysed by lipoyl(octanoyl) transferase: lipB.
Step 4: [Glycine cleavage system H]-N6-octanoyl-L-lysine => Dihydrolipoylprotein. [Glycine cleavage system H]-N6-octanoyl-L-lysine + [Fe-S] cluster scaffold protein carrying a [4Fe-4S]2+ cluster + 2 S-Adenosyl-L-methionine + 2 Reduced [2Fe-2S] ferredoxin + 8 H+ <=> Dihydrolipoylprotein + [Fe-S] cluster scaffold protein + 2 Hydrogen sulfide + 4 Fe2+ + 2 L-Methionine + 2 5'-Deoxyadenosine + 2 Oxidized [2Fe-2S] ferredoxin (R12424, EC 2.8.1.8). Catalysed by lipoyl synthase: lipA.

[Glutathione biosynthesis, glutamate => glutathione (module M00118, complete in this genome)]
Step 1: L-Glutamate => gamma-L-Glutamyl-L-cysteine. ATP + L-Glutamate + L-Cysteine <=> ADP + Orthophosphate + gamma-L-Glutamyl-L-cysteine (R00894, EC 6.3.2.2). Catalysed by glutamate---cysteine ligase: gshA (ROD_31231).
Step 2: gamma-L-Glutamyl-L-cysteine => Glutathione. ATP + gamma-L-Glutamyl-L-cysteine + Glycine <=> ADP + Orthophosphate + Glutathione (R00497, EC 6.3.2.3). Catalysed by glutathione synthase: gshB (ROD_50391).

[Cobalamin biosynthesis, anaerobic, uroporphyrinogen III => sirohydrochlorin => cobyrinate a,c-diamide (module M00924, partly present)]
Step 1: Uroporphyrinogen III => Precorrin 2. Reaction R03194 (cysG, hemX), as in step 6 of module M00846.
Step 2: Precorrin 2 => Sirohydrochlorin. Reaction R03947 (cysG), as in step 7 of module M00846.
Step 3: Sirohydrochlorin => Cobalt-sirohydrochlorin. Sirohydrochlorin + Cobalt ion <=> Cobalt-sirohydrochlorin + 2 H+ (R05807, EC 4.99.1.3). Catalysed by sirohydrochlorin cobaltochelatase: cbiK (ROD_21101).
Step 4: Cobalt-sirohydrochlorin => Cobalt-factor III. Cobalt-sirohydrochlorin + S-Adenosyl-L-methionine <=> Cobalt-factor III + S-Adenosyl-L-homocysteine (R05808, EC 2.1.1.151). Catalysed by precorrin-2/cobalt-factor-2 C20-methyltransferase: cbiL (ROD_21091).
Step 5: Cobalt-factor III => Cobalt-precorrin 4. S-Adenosyl-L-methionine + Cobalt-factor III + Reduced acceptor <=> S-Adenosyl-L-homocysteine + Cobalt-precorrin 4 + Acceptor (R11580, EC 2.1.1.272). Catalysed by precorrin-3B C17-methyltransferase / cobalt-factor III methyltransferase: cbiH (ROD_21121).
Step 6: Cobalt-precorrin 4 => Cobalt-precorrin 5A. Cobalt-precorrin 4 + S-Adenosyl-L-methionine <=> Cobalt-precorrin 5A + S-Adenosyl-L-homocysteine (R05810, EC 2.1.1.271). Catalysed by precorrin-4/cobalt-precorrin-4 C11-methyltransferase: cbiF (ROD_21141).
Step 7: Cobalt-precorrin 5A => Cobalt-precorrin 5B. Cobalt-precorrin 5A + H2O <=> Cobalt-precorrin 5B + Acetaldehyde (R07772, EC 3.7.1.12). Catalysed by cobalt-precorrin 5A hydrolase: cbiG (ROD_21131).
Step 8: Cobalt-precorrin 5B => Cobalt-precorrin 6. Cobalt-precorrin 5B + S-Adenosyl-L-methionine <=> Cobalt-precorrin 6 + S-Adenosyl-L-homocysteine (R07773, EC 2.1.1.195). Catalysed by cobalt-precorrin-5B (C1)-methyltransferase: cbiD (ROD_21171).
Step 9: Cobalt-precorrin 6 => Cobalt-dihydro-precorrin 6. Cobalt-precorrin 6 + NADH + H+ <=> Cobalt-dihydro-precorrin 6 + NAD+ (R05812, EC 1.3.1.106). Catalysed by precorrin-6A/cobalt-precorrin-6A reductase: cbiJ (ROD_21111).
Step 10: Cobalt-dihydro-precorrin 6 => Cobalt-precorrin 7. Cobalt-dihydro-precorrin 6 + S-Adenosyl-L-methionine <=> Cobalt-precorrin 7 + S-Adenosyl-L-homocysteine + CO2 (R07774, EC 2.1.1.196). Catalysed by cobalt-precorrin-6B (C15)-methyltransferase: cbiT (ROD_21151).
Step 11: Cobalt-precorrin 7 => Cobalt-precorrin 8. Cobalt-precorrin 7 + S-Adenosyl-L-methionine <=> Cobalt-precorrin 8 + S-Adenosyl-L-homocysteine (R07775, EC 2.1.1.289). Catalysed by cobalt-precorrin-7 (C5)-methyltransferase: cbiE (ROD_21161).
Step 12: Cobalt-precorrin 8 <=> Cobyrinate (R05814, EC 5.4.99.60). Catalysed by precorrin-8X/cobalt-precorrin-8 methylmutase: cbiC (ROD_21181).
Step 13: Cobyrinate => Cob(II)yrinate a,c diamide. Cobyrinate + 2 L-Glutamine + 2 ATP + 2 H2O <=> Cob(II)yrinate a,c diamide + 2 L-Glutamate + 2 ADP + 2 Orthophosphate (R05815, EC 6.3.5.11). Catalysed by cobyrinic acid a,c-diamide synthase: cbiA (ROD_21201).

[Cobalamin biosynthesis, aerobic, uroporphyrinogen III => precorrin 2 => cobyrinate a,c-diamide (module M00925, partly present)]
Step 1: Uroporphyrinogen III => Precorrin 2. Reaction R03194 (cysG, hemX), as in step 6 of module M00846.
Step 2: Precorrin 2 => Precorrin 3A. S-Adenosyl-L-methionine + Precorrin 2 <=> S-Adenosyl-L-homocysteine + Precorrin 3A + H+ (R03948, EC 2.1.1.130). Catalysed by precorrin-2/cobalt-factor-2 C20-methyltransferase: cbiL.
Step 3: Precorrin 3A => Precorrin 3B. Reaction R05217. No gene is listed for this step.
Step 4: Precorrin 3B => Precorrin 4. S-Adenosyl-L-methionine + Precorrin 3B <=> S-Adenosyl-L-homocysteine + Precorrin 4 (R05180, EC 2.1.1.131). Catalysed by precorrin-3B C17-methyltransferase / cobalt-factor III methyltransferase: cbiH.
Step 5: Precorrin 4 => Precorrin 5. S-Adenosyl-L-methionine + Precorrin 4 <=> S-Adenosyl-L-homocysteine + Precorrin 5 (R05181, EC 2.1.1.133). Catalysed by precorrin-4/cobalt-precorrin-4 C11-methyltransferase: cbiF.
Step 6: Precorrin 5 => Precorrin 6X. Reaction R05219. No gene is listed for this step.
Step 7: Precorrin 6X => Precorrin 6Y. Precorrin 6Y + NADP+ <=> Precorrin 6X + NADPH + H+ (R05150, EC 1.3.1.54). Catalysed by precorrin-6A/cobalt-precorrin-6A reductase: cbiJ.
Step 8: Precorrin 6Y => Precorrin 8X. Reaction R05149. No gene is listed for this step.
Step 9: Precorrin 8X <=> Hydrogenobyrinate (R05177, EC 5.4.99.61). Catalysed by precorrin-8X/cobalt-precorrin-8 methylmutase: cbiC.
Step 10: Hydrogenobyrinate => Hydrogenobyrinate a,c diamide. Hydrogenobyrinate + 2 L-Glutamine + 2 ATP + 2 H2O <=> Hydrogenobyrinate a,c diamide + 2 Orthophosphate + 2 L-Glutamate + 2 ADP (R05224, EC 6.3.5.9). Catalysed by cobyrinic acid a,c-diamide synthase: cbiA.
Step 11: Hydrogenobyrinate a,c diamide => Cob(II)yrinate a,c diamide. Reaction R05227. No gene is listed for this step.

[C1-unit interconversion, prokaryotes (module M00140, partly present)]
Step 1: Tetrahydrofolate => 5,10-Methylenetetrahydrofolate. 5,10-Methylenetetrahydrofolate + Glycine + H2O <=> Tetrahydrofolate + L-Serine (R00945, EC 2.1.2.1). Catalysed by glycine hydroxymethyltransferase: glyA (ROD_24931).
Step 2: 5,10-Methylenetetrahydrofolate <=> 5,10-Methenyltetrahydrofolate. 5,10-Methylenetetrahydrofolate + NADP+ <=> 5,10-Methenyltetrahydrofolate + NADPH (R01220, EC 1.5.1.5). Catalysed by methylenetetrahydrofolate dehydrogenase (NADP+) / methenyltetrahydrofolate cyclohydrolase: folD (ROD_05611).
Step 3: 5,10-Methenyltetrahydrofolate <=> 10-Formyltetrahydrofolate. 5,10-Methenyltetrahydrofolate + H2O <=> 10-Formyltetrahydrofolate + H+ (R01655, EC 3.5.4.9). Catalysed by methylenetetrahydrofolate dehydrogenase (NADP+) / methenyltetrahydrofolate cyclohydrolase: folD.
Step 4: 10-Formyltetrahydrofolate => Tetrahydrofolate. Reaction R00943. No gene is listed for this step.

[Further reactions]
- Coproporphyrin III => Fe-coproporphyrin III. Fe-coproporphyrin III + 2 H+ <=> Coproporphyrin III + Fe2+ (R11329, EC 4.99.1.9). Catalysed by protoporphyrin/coproporphyrin ferrochelatase: hemH.
- D-Fructose 6-phosphate => D-Mannose 6-phosphate. D-Mannose 6-phosphate <=> D-Fructose 6-phosphate (R00772, EC 5.3.1.8). Catalysed by mannose-6-phosphate isomerase: manA (ROD_14511).
- D-Glucose 1-phosphate => UDP-glucose. UTP + D-Glucose 1-phosphate <=> Diphosphate + UDP-glucose (R00289, EC 2.7.7.9). Catalysed by UTP--glucose-1-phosphate uridylyltransferase: galU (ROD_17721), galF (ROD_21781).
- UDP-glucose => UDP-glucuronate. UDP-glucose + H2O + 2 NAD+ <=> UDP-glucuronate + 2 NADH + 2 H+ (R00286, EC 1.1.1.22). Catalysed by UDPglucose 6-dehydrogenase: ugd (ROD_21661).
- Thiamin monophosphate => Thiamine. Thiamin monophosphate + H2O <=> Thiamine + Orthophosphate (R02135, EC 3.1.3.1). Catalysed by alkaline phosphatase: phoA.
- 8-Amino-7-(carboxyamino)nonanoate => Dethiobiotin. 8-Amino-7-(carboxyamino)nonanoate + ATP <=> Dethiobiotin + ADP + Orthophosphate (R12934, EC 6.3.3.3). Catalysed by dethiobiotin synthetase: bioD, ROD_14721.
- Chorismate => 4-Amino-4-deoxychorismate. Chorismate + L-Glutamine <=> 4-Amino-4-deoxychorismate + L-Glutamate (R01716, EC 2.6.1.85). Catalysed by para-aminobenzoate synthetase component II: pabA (ROD_44491); para-aminobenzoate synthetase component I: pabB (ROD_18501).
- 4-Amino-4-deoxychorismate => 4-Aminobenzoate. 4-Amino-4-deoxychorismate <=> 4-Aminobenzoate + Pyruvate (R05553, EC 4.1.3.38). Catalysed by 4-amino-4-deoxychorismate lyase: pabC (ROD_11581).
- Phylloquinone => Phylloquinol. Phylloquinone + NADH + H+ <=> Phylloquinol + NAD+ (R03816, EC 1.6.5.2). Catalysed by NAD(P)H dehydrogenase (quinone): wrbA (ROD_10641); NAD(P)H dehydrogenase (quinone): ROD_32661.
- Heme => Heme O. Heme + H2O + trans,trans-Farnesyl diphosphate <=> Heme O + Diphosphate (R07411, EC 2.5.1.141). Catalysed by heme o synthase: cyoE (ROD_04841).
- GTP => 7,8-Dihydroneopterin 3'-triphosphate. GTP + H2O <=> 7,8-Dihydroneopterin 3'-triphosphate + Formate (R00424, EC 3.5.4.16). Catalysed by GTP cyclohydrolase IA: folE.
- 7,8-Dihydroneopterin 3'-triphosphate => 6-Pyruvoyltetrahydropterin. 7,8-Dihydroneopterin 3'-triphosphate <=> 6-Pyruvoyltetrahydropterin + Triphosphate (R04286, EC 4.2.3.12). Catalysed by 6-pyruvoyltetrahydropterin/6-carboxytetrahydropterin synthase: ROD_30411.
- 4-Methyl-5-(2-phosphooxyethyl)thiazole + 4-Amino-5-hydroxymethyl-2-methylpyrimidine diphosphate => Thiamin monophosphate. 4-Amino-5-hydroxymethyl-2-methylpyrimidine diphosphate + 4-Methyl-5-(2-phosphooxyethyl)thiazole <=> Diphosphate + Thiamin monophosphate (R03223, EC 2.5.1.3). Catalysed by thiamine-phosphate pyrophosphorylase: thiE.
- Menaquinone => Menaquinol. Menaquinone + H+ + NADH <=> Menaquinol + NAD+ (R02964, EC 1.6.5.2). Catalysed by NAD(P)H dehydrogenase (quinone): wrbA; NAD(P)H dehydrogenase (quinone): ROD_32661.
- NAD+ => NADP+. ATP + NAD+ <=> ADP + NADP+ (R00104, EC 2.7.1.23). Catalysed by NAD+ kinase: ppnK (ROD_25641).
- Dihydrofolate <=> Folate. Dihydrofolate + NAD+ <=> Folate + NADH + H+ (R02235, EC 1.5.1.3). Catalysed by dihydrofolate reductase: folA.
- Folate => Tetrahydrofolate. Tetrahydrofolate + 2 NAD+ <=> Folate + 2 NADH + 2 H+ (R00937, EC 1.5.1.3). Catalysed by dihydrofolate reductase: folA.
- Tetrahydrofolate <=> THF-L-glutamate. ATP + Tetrahydrofolate + L-Glutamate <=> ADP + Orthophosphate + THF-L-glutamate (R00942, EC 6.3.2.17). Catalysed by dihydrofolate synthase / folylpolyglutamate synthase: folC.
- Folate => Tetrahydrofolate. Tetrahydrofolate + 2 NADP+ <=> Folate + 2 NADPH + 2 H+ (R00940, EC 1.5.1.3). Catalysed by dihydrofolate reductase: folA.
- Dihydrofolate <=> Folate. Dihydrofolate + NADP+ <=> Folate + NADPH + H+ (R02236, EC 1.5.1.3). Catalysed by dihydrofolate reductase: folA.
- 4-Amino-5-hydroxymethyl-2-methylpyrimidine => 4-Amino-2-methyl-5-(phosphooxymethyl)pyrimidine. ATP + 4-Amino-5-hydroxymethyl-2-methylpyrimidine <=> ADP + 4-Amino-2-methyl-5-(phosphooxymethyl)pyrimidine (R03471, EC 2.7.1.49). Catalysed by hydroxymethylpyrimidine/phosphomethylpyrimidine kinase: thiD.
- 5-(2-Hydroxyethyl)-4-methylthiazole => 4-Methyl-5-(2-phosphooxyethyl)thiazole. ATP + 5-(2-Hydroxyethyl)-4-methylthiazole <=> ADP + 4-Methyl-5-(2-phosphooxyethyl)thiazole (R04448, EC 2.7.1.50). Catalysed by hydroxyethylthiazole kinase: thiM (ROD_22281).
- Enzyme N6-(dihydrolipoyl)lysine <=> Enzyme N6-(lipoyl)lysine. Enzyme N6-(dihydrolipoyl)lysine + NAD+ <=> Enzyme N6-(lipoyl)lysine + NADH + H+ (R07618, EC 1.8.1.4). Catalysed by dihydrolipoyl dehydrogenase: lpdA (ROD_01221).
- Pyridoxal <=> Pyridoxal phosphate. ATP + Pyridoxal <=> ADP + Pyridoxal phosphate (R00174, EC 2.7.1.35). Catalysed by pyridoxine kinase: pdxY (ROD_14311), pdxK (ROD_23771).
- L-Methionine => S-Adenosyl-L-methionine. Orthophosphate + Diphosphate + S-Adenosyl-L-methionine <=> ATP + L-Methionine + H2O (R00177, EC 2.5.1.6). Catalysed by S-adenosylmethionine synthetase: metK (ROD_50471).
- Nicotinamide => Nicotinate. Nicotinamide + H2O <=> Nicotinate + Ammonia (R01268, EC 3.5.1.19). Catalysed by nicotinamidase/pyrazinamidase: pncA (ROD_12901).
- Nicotinate => Nicotinate D-ribonucleotide. Nicotinate D-ribonucleotide + Diphosphate + ADP + Orthophosphate <=> Nicotinate + 5-Phospho-alpha-D-ribose 1-diphosphate + ATP + H2O + H+ (R01724, EC 6.3.4.21). Catalysed by nicotinate phosphoribosyltransferase: pncB (ROD_10001).
- Cob(I)alamin => Cobamide coenzyme. ATP + Cob(I)alamin <=> Triphosphate + Cobamide coenzyme (R01492, EC 2.5.1.154, 2.5.1.17). Catalysed by ethanolamine utilization cobalamin adenosyltransferase: eutT (ROD_24071); cob(I)alamin adenosyltransferase: btuR.
- Pyridoxine <=> Pyridoxine phosphate. ATP + Pyridoxine <=> ADP + Pyridoxine phosphate (R01909, EC 2.7.1.35). Catalysed by pyridoxine kinase: pdxY, pdxK.
- L-Cysteine => [Enzyme]-S-sulfanylcysteine. [Enzyme]-cysteine + L-Cysteine <=> [Enzyme]-S-sulfanylcysteine + L-Alanine (R07460, EC 2.8.1.7). Catalysed by cysteine desulfurase: iscS (ROD_24741).
- Octanoic acid => [Lipoyl-carrier protein E2]-N6-octanoyl-L-lysine. ATP + Octanoic acid + Lipoyl-carrier protein E2 <=> [Lipoyl-carrier protein E2]-N6-octanoyl-L-lysine + AMP + Diphosphate (R12429, EC 6.3.1.20). Catalysed by lipoate---protein ligase: lplA (ROD_49091).
- 7,8-Dihydrobiopterin => Tetrahydrobiopterin. Tetrahydrobiopterin + NADP+ <=> 7,8-Dihydrobiopterin + NADPH + H+ (R11765, EC 1.5.1.3). Catalysed by dihydrofolate reductase: folA.
- THF-polyglutamate <=> THF-polyglutamate. ATP + THF-polyglutamate(n) + L-Glutamate <=> ADP + Orthophosphate + THF-polyglutamate(n+1) (R04241, EC 6.3.2.17). Catalysed by dihydrofolate synthase / folylpolyglutamate synthase: folC.

[Other genes on the map]
- ROD_46751: conserved hypothetical protein [K24843]

[Modules complete in this genome]
- Riboflavin biosynthesis, plants and bacteria, GTP => riboflavin/FMN/FAD (M00125)
- Tetrahydrofolate biosynthesis, GTP => THF (M00126)
- Thiamine biosynthesis, prokaryotes, AIR (+ DXP/tyrosine) => TMP/TPP (M00127)
- Adenine ribonucleotide biosynthesis, IMP => ADP,ATP (M00049)
- De novo pyrimidine biosynthesis, glutamine (+ PRPP) => UMP (M00051)
- Pyrimidine ribonucleotide biosynthesis, UMP => UDP/UTP,CDP/CTP (M00052)
- NAD biosynthesis, aspartate => quinolinate => NAD (M00115)
- Menaquinone biosynthesis, chorismate (+ polyprenyl-PP) => menaquinol (M00116)
- Ubiquinone biosynthesis, prokaryotes, chorismate (+ polyprenyl-PP) => ubiquinol (M00117)
- Glutathione biosynthesis, glutamate => glutathione (M00118)
- Pantothenate biosynthesis, valine/L-aspartate => pantothenate (M00119)
- Coenzyme A biosynthesis, pantothenate => CoA (M00120)
- Heme biosynthesis, plants and bacteria, glutamate => heme (M00121)
- Cobalamin biosynthesis, cobyrinate a,c-diamide => cobalamin (M00122)
- Biotin biosynthesis, pimeloyl-ACP/CoA => biotin (M00123)
- Pyridoxal phosphate biosynthesis, erythrose-4P => pyridoxal-P (M00124)
- Pimeloyl-ACP biosynthesis, BioC-BioH pathway, malonyl-ACP => pimeloyl-ACP (M00572)
- Siroheme biosynthesis, glutamyl-tRNA => siroheme (M00846)
- Lipoic acid biosynthesis, plants and bacteria, octanoyl-ACP => dihydrolipoyl-E2/H (M00881)
- Molybdenum cofactor biosynthesis, GTP => molybdenum cofactor (M00880)
- Ubiquinone biosynthesis, O2-independent, prokaryotes, chorismate (+ polyprenyl-PP) => ubiquinol (M00989)
